PlantCoreMetabolism v2.0.0 (cropsinsilico/tissue-specific-FBA-models): formaldehydeassimilationIII(dihydroxyacetonecycle)
Organism: an organism or community that the file does not name
16 reactions.

reaction | equation | compartment | EC | gene rule | PMID
F16ALDOLASE_RXN_p: F16ALDOLASE-RXN:Fructose-bisphosphate aldolase | FRUCTOSE-16-DIPHOSPHATE ⇌ DIHYDROXY-ACETONE-PHOSPHATE + Glyceraldehyde3-phosphate | plastid | 4.1.2.13 | - | -
TRIOSEPISOMERIZATION_RXN_p: TRIOSEPISOMERIZATION-RXN:Triosephosphate isomerase | Glyceraldehyde3-phosphate ⇌ DIHYDROXY-ACETONE-PHOSPHATE | plastid | 5.3.1.1 | - | -
1TRANSKETO_RXN_p: 1TRANSKETO-RXN:Transketolase | Glyceraldehyde3-phosphate + D-SEDOHEPTULOSE-7-P ⇌ RIBOSE_5P + XYLULOSE-5-PHOSPHATE | plastid | 2.2.1.1 | - | -
RIB5PISOM_RXN_p: RIB5PISOM-RXN:Ribose 5-phosphate epimerase | RIBOSE_5P ⇌ RIBULOSE-5P | plastid | 5.3.1.6 | - | -
RIBULP3EPIM_RXN_p: RIBULP3EPIM-RXN:ribulose phosphate 3-epimerase | RIBULOSE-5P ⇌ XYLULOSE-5-PHOSPHATE | plastid | 5.1.3.1 | - | -
2TRANSKETO_RXN_p: 2TRANSKETO-RXN:Transketolase | ERYTHROSE-4P + XYLULOSE-5-PHOSPHATE ⇌ FRUCTOSE-6P + Glyceraldehyde3-phosphate | plastid | 2.2.1.1 | - | -
TRANSALDOL_RXN_p: TRANSALDOL-RXN:Transaldolase | Glyceraldehyde3-phosphate + D-SEDOHEPTULOSE-7-P ⇌ ERYTHROSE-4P + FRUCTOSE-6P | plastid | 2.2.1.2 | - | -
GAPOXNPHOSPHN_RXN_p: GAPOXNPHOSPHN-RXN:Glyceraldehyde 3-phosphate dehydrogenase (phosphorylating) | NAD + Glyceraldehyde3-phosphate + Pi ⇌ 1,3-Bisphospho-D-glycerate + NADH + H+ | plastid | 1.2.1.12 | - | -
PHOSGLYPHOS_RXN_p: PHOSGLYPHOS-RXN:Phosphoglycerate kinase | 0.1 H+ + 0.1 aATP + 3-Phosphoglycerate + 0.9 ATP ⇌ 1,3-Bisphospho-D-glycerate + 0.2 aADP + 0.8 ADP | plastid | 2.7.2.3 | - | -
F16ALDOLASE_RXN_c: F16ALDOLASE-RXN:Fructose-bisphosphate aldolase | FRUCTOSE-16-DIPHOSPHATE ⇌ Glyceraldehyde3-phosphate + DIHYDROXY-ACETONE-PHOSPHATE | cytoplasm | 4.1.2.13 | - | -
TRIOSEPISOMERIZATION_RXN_c: TRIOSEPISOMERIZATION-RXN:Triosephosphate isomerase | Glyceraldehyde3-phosphate ⇌ DIHYDROXY-ACETONE-PHOSPHATE | cytoplasm | 5.3.1.1 | - | -
GAPOXNPHOSPHN_RXN_c: GAPOXNPHOSPHN-RXN:Glyceraldehyde 3-phosphate dehydrogenase (phosphorylating) | Glyceraldehyde3-phosphate + 0.3 aPi + 0.7 Pi + NAD ⇌ 1.3 H+ + 1,3-Bisphospho-D-glycerate + NADH | cytoplasm | 1.2.1.12 | - | -
PHOSGLYPHOS_RXN_c: PHOSGLYPHOS-RXN:Phosphoglycerate kinase | 0.65 ATP + 0.35 aATP + 0.15 H+ + 3-Phosphoglycerate ⇌ 1,3-Bisphospho-D-glycerate + 0.5 ADP + 0.5 aADP | cytoplasm | 2.7.2.3 | - | -
RIBULP3EPIM_RXN_c: RIBULP3EPIM-RXN:ribulose phosphate 3-epimerase | RIBULOSE-5P ⇌ XYLULOSE-5-PHOSPHATE | cytoplasm | 5.1.3.1 | - | -
F16BDEPHOS_RXN_c: F16BDEPHOS-RXN:Fructose-bisphosphatase | H2O + 0.3 H+ + FRUCTOSE-16-DIPHOSPHATE → FRUCTOSE-6P + 0.7 Pi + 0.3 aPi | cytoplasm | 3.1.3.11 | - | -
F16BDEPHOS_RXN_p: F16BDEPHOS-RXN:Fructose-bisphosphatase | H2O + FRUCTOSE-16-DIPHOSPHATE → Pi + FRUCTOSE-6P | plastid | 3.1.3.11 | - | -